AGORA2 Escherichia coli 90 0091: Glycine, serine, alanine, and threonine metabolism
Organism: Escherichia coli 90 0091
21 reactions and 31 genes.

reaction | equation | compartment | EC | gene rule | PMID
ASPKi: aspartate kinase, irreversible | L-aspartate + ATP → 4-Phospho-L-aspartate + ADP | cytosol | - | 1005400.3.268.peg or 1005400.3.5116.peg or 1005400.3.5203.peg | -
ASAD: aspartate-semialdehyde dehydrogenase | L-Aspartate 4-semialdehyde + NADP+ + phosphate ⇌ 4-Phospho-L-aspartate + H+ + NADPH | cytosol | 1.2.1.11 | 1005400.3.4496_2.peg | -
CHOLD: choline dehydrogenase | Choline + NAD+ → betaine aldehyde + H+ + NADH | cytosol | 1.1.1.-, 1.1.1.1 | BC08_RS03245 or (BC08_RS00780 or BC08_RS25210 or BC08_RS12235 or BC08_RS03345) | -
BETALDHx: betaine-aldehyde dehydrogenase | betaine aldehyde + H2O + NAD+ → glycine betaine + 2 H+ + NADH | cytosol | 1.2.1.8 | BC08_RS03250 | -
BETALDHy: betaine-aldehyde dehydrogenase | betaine aldehyde + H2O + NADP+ → glycine betaine + 2 H+ + NADPH | cytosol | 1.2.1.8 | BC08_RS03250 | -
HSDx: homoserine dehydrogenase (NADH) | L-homoserine + NAD+ ⇌ L-Aspartate 4-semialdehyde + H+ + NADH | cytosol | 1.1.1.3 | 1005400.3.268_1.peg or 1005400.3.5116_1.peg | -
HSDy: homoserine dehydrogenase (NADPH) | L-homoserine + NADP+ ⇌ L-Aspartate 4-semialdehyde + H+ + NADPH | cytosol | 1.1.1.3 | 1005400.3.268.peg or 1005400.3.5116.peg | -
HSK: homoserine kinase | ATP + L-homoserine → ADP + H+ + O-phosphonato-L-homoserine(2-) | cytosol | 2.7.1.39 | 1005400.3.269_6.peg | -
THRS: Threonine Synthase | H2O + O-phosphonato-L-homoserine(2-) → phosphate + L-threonine | cytosol | 4.2.3.1 | 1005400.3.270.peg | -
THRAi: Threonine aldolase | L-threonine → Acetaldehyde + Glycine | cytosol | - | 1005400.3.1245.peg | -
GCCa: glycine-cleavage complex | Glycine + H+ + Lipoylprotein → S-Aminomethyldihydrolipoylprotein + CO2 | cytosol | 1.4.4.2 | BC08_RS21545 | -
GCCb: glycine cleavage complex | S-Aminomethyldihydrolipoylprotein + 5,6,7,8-Tetrahydrofolate → Dihydrolipolprotein + 5,10-Methylenetetrahydrofolate + Ammonium | cytosol | 2.1.2.10 | (BC08_RS21550 and BC08_RS21555) or (BC08_RS19410 or WP_001028610.1) | -
GCCc: glycine-cleavage complex | Dihydrolipolprotein + NAD+ → H+ + Lipoylprotein + NADH | cytosol | 1.8.1.4 | BC08_RS02090 or (BC08_RS21545 and BC08_RS21550) or (BC08_RS21550 and unknown genes | -
GHMT2r: Glycine Hydroxymethyltransferase, Reversible | L-serine + 5,6,7,8-Tetrahydrofolate ⇌ Glycine + H2O + 5,10-Methylenetetrahydrofolate | cytosol | 2.1.2.1 | 1005400.3.3605.peg | -
GLYAT: glycine C-acetyltransferase | Acetyl-CoA + Glycine ⇌ L-2-amino-3-oxobutanoic acid + CoA | cytosol | 2.3.1.29 | 1005400.3.4740_4.peg | -
THRD: L-threonine dehydrogenase | NAD+ + L-threonine → L-2-amino-3-oxobutanoic acid + H+ + NADH | cytosol | 1.1.1.103 | 1005400.3.4739.peg | -
THRD_L: L-Threonine Deaminase | L-threonine → 2-Oxobutanoate + Ammonium | cytosol | 4.3.1.19 | 1005400.3.4198_2.peg or 1005400.3.4940_3.peg | -
OCSERAL: O-carbamoyl-L-serine ammonia-lyase (decarboxylating; pyruvate-forming) | H2O + H+ + O-Carbamoyl-L-serine ⇌ CO2 + 2 Ammonium + Pyruvate | cytosol | - | WP_000626399.1 | -
PSERT: Phosphoserine Transaminase | 3-phosphonatooxypyruvate(3-) + L-glutamate → 2-Oxoglutarate + O-Phospho-L-serine | cytosol | 2.6.1.52 | 1005400.3.1297_2.peg | -
PSP_L: Phosphoserine Phosphatase (L-Serine) | H2O + O-Phospho-L-serine → phosphate + L-serine | cytosol | 3.1.3.3 | 1005400.3.251_4.peg | -
SERD_D: d_Serine deaminase | D-serine → Ammonium + Pyruvate | cytosol | 4.3.1.18 | WP_000426437.1 or BC08_RS18770 | -